maltose degradation in Nostoc punctiforme
Subsystem of Nostoc-punctiforme (paromita98/RECONSTRUCTION-OF-GENOME-SCALE-METABOLIC-MODEL), a genome-scale metabolic model of Nostoc punctiforme. It holds 4 reactions and 1 gene.

1. Maltose:phosphate 1-beta-D-glucosyltransferase, EC 2.4.1.8
   Phosphate + Maltose -> D-Glucose + beta-D-Glucose 1-phosphate  (cytosol)
   Genes: NC_010628_1_6135542_6137746

2. beta-D-Glucose 1-phosphate 1,6-phosphomutase, EC 5.4.2.6
   beta-D-Glucose 1-phosphate <-> beta-D-Glucose 6-phosphate  (cytosol)

3. Maltose:phosphate 1-beta-D-glucosyltransferase, EC 2.4.1.8
   Phosphate + beta-Maltose -> beta-D-Glucose 1-phosphate + ALPHA-D-GLUCOSE  (cytosol)
   Genes: NC_010628_1_6135542_6137746

4. Maltose:phosphate 1-beta-D-glucosyltransferase, EC 2.4.1.8
   Phosphate + Maltose -> beta-D-Glucose 1-phosphate + ALPHA-D-GLUCOSE  (cytosol)
   Genes: NC_010628_1_6135542_6137746